EMBL GEMs Enterococcus saccharolyticus subsp saccharolyticus ATCC 43076: Murein Recycling
Organism: Enterococcus saccharolyticus subsp saccharolyticus ATCC 43076
9 reactions and 4 genes.
The model file names no subsystems; reactions are grouped by the subsystem or pathway that their identifiers have in BiGG, VMH, KEGG or MetaCyc, so a group may be only a fragment of its pathway.

1. Murein L,D-endopeptidase (murein5px3p) (periplasm) (MLDEP2pp)
   H2O + Two disacharide linked murein units, pentapeptide corsslinked tripeptide (A2pm->A2pm) (middle of chain) -> Two linked disacharide pentapeptide and tripeptide murein units (uncrosslinked, middle of chain)  (periplasm)
   Genes: WP_016174927.1 or WP_016175577.1

2. Murein lytic transglycosylase (murein4p3p) (periplasm) (MLTGY2pp)
   Two linked disacharide tetrapeptide and tripeptide murein units (uncrosslinked, middle of chain) -> N-Acetyl-D-glucosamine(anhydrous)N-Acetylmuramyl-tripeptide + N-Acetyl-D-glucosamine(anhydrous)N-Acetylmuramyl-tetrapeptide  (periplasm)

3. N-Acetyl-D-glucosamine(anhydrous)N-Acetylmuramyl-tripeptide amidase (periplasm) (AGM3PApp)
   N-Acetyl-D-glucosamine(anhydrous)N-Acetylmuramyl-tripeptide + H2O -> L-alanine-D-glutamate-meso-2,6-diaminoheptanedioate + N-Acetyl-D-glucosamine(anhydrous)N-Acetylmuramic acid  (periplasm)

4. N-Acetyl-D-glucosamine(anhydrous)N-Acetylmuramyl-tetrapeptide amidase (periplasm) (AGM4PApp)
   N-Acetyl-D-glucosamine(anhydrous)N-Acetylmuramyl-tetrapeptide + H2O -> L-alanine-D-glutamate-meso-2,6-diaminoheptanedioate-D-alanine + N-Acetyl-D-glucosamine(anhydrous)N-Acetylmuramic acid  (periplasm)

5. Tetrapeptide (LalaDgluMdapDala) transport via ABC system (periplasm) (4PEPTabcpp)
   ATP [cytosol] + H2O [cytosol] + L-alanine-D-glutamate-meso-2,6-diaminoheptanedioate-D-alanine [periplasm] -> L-alanine-D-glutamate-meso-2,6-diaminoheptanedioate-D-alanine [cytosol] + ADP [cytosol] + H+ [cytosol] + Phosphate [cytosol]

6. Tetrapeptide L,D-carboxypeptidase (4PCP)
   L-alanine-D-glutamate-meso-2,6-diaminoheptanedioate-D-alanine + H2O -> L-alanine-D-glutamate-meso-2,6-diaminoheptanedioate + D-Alanine  (cytosol)
   Genes: WP_016175634.1

7. L-alanyl-gamma-D-glutamyl-meso-diaminopimelate hydrolase (LADGMDH)
   L-alanine-D-glutamate-meso-2,6-diaminoheptanedioate + H2O -> Meso-2,6-Diaminoheptanedioate + L-alanine-D-glutamate  (cytosol)

8. L-alanyl-gamma-glutamate epimerase (ALAGLUE), EC 5.1.1.20
   L-alanine-D-glutamate <-> L-alanine-L-glutamate  (cytosol)

9. L-alanyl-gamma-L-glutamate peptidase (LALGP), EC 3.4.13.18
   L-alanine-L-glutamate + H2O -> L-Alanine + L-Glutamate  (cytosol)
   Genes: WP_016174987.1